One subsystem of The Consensus Genome-Scale Metabolic Model of Yeast (hongzhonglu/digital_cell_course), a genome-scale metabolic model of Saccharomyces cerevisiae S288C: 25 reactions and 25 genes.

reaction | equation | compartment | EC | gene rule | PMID
alcohol acyltransferase (hexanoyl-CoA) | ethanol + hexanoyl-CoA <=> CoA + ethyl hexanoate | mitochondrion | 2.3.1.84 | EHT1 or EEB1 | -
alcohol acyltransferase (octanoyl-CoA) | ethanol + octanoyl-CoA <=> CoA + ethyl octanoate | mitochondrion | 2.3.1.84 | EHT1 or EEB1 | -
alcohol acyltransferase (butyryl-CoA) | ethanol + butanoyl-CoA <=> CoA + ethyl butanoate | mitochondrion | 2.3.1.84 | EHT1 or EEB1 | -
alcohol acetyltransferase (hexanol) | acetyl-CoA + hexanol <=> CoA + hexyl acetate | mitochondrion | 2.3.1.84 | ATF2 or ATF1 or EAT1 | -
alcohol acyltransferase (decanoyl-CoA) | ethanol + decanoyl-CoA <=> CoA + ethyl decanoate | mitochondrion | 2.3.1.84 | EHT1 or EEB1 | -
pyruvate decarboxylase (aldedyde-forming) | 2-oxobutanoate + H+ => CO2 + propanal | cytoplasm | 4.1.1.1 | PDC6 or PDC1 or PDC5 | -
aldehyde dehydrogenase (1-propanol, NAD) | H+ + NADH + propanal => NAD + propanol | cytoplasm | 1.1.1.-, 1.1.1.1, 1.1.1.284 | ADH5 or SFA1 or ADH1 | -
alcohol acetyltransferase (propanol) | acetyl-CoA + propanol => CoA + propyl acetate | cytoplasm | 2.3.1.84 | ATF2 or ATF1 or EAT1 | -
aldehyde dehydrogenase (1-propanol, NADP) | H+ + NADPH + propanal => NADP(+) + propanol | cytoplasm | 1.1.1.-, 1.1.1.2 | ADH7 or YPR1 or ADH6 | -
aldehyde dehydrogenase | H2O + NAD + propanal <=> H+ + NADH + propionate | cytoplasm | 1.2.1.5 | ALD2 or ALD3 or ALD4 | -
aldehyde dehydrogenase (1-propanol, NAD) | H+ + NADH + propanal => NAD + propanol | mitochondrion | 1.1.1.1 | ADH4 or ADH3 | -
2-oxo acid decarboxylase | 4-methylthio-2-oxobutanoate + H+ <=> CO2 + methional | cytoplasm | 4.1.1.1 | ARO9 | -
aldehyde dehydrogenase (methionol, NAD) | H+ + NADH + methional => NAD + methionol | cytoplasm | 1.1.1.-, 1.1.1.1, 1.1.1.284 | ADH5 or SFA1 or ADH1 | -
alcohol acetyltransferase (methionol) | acetyl-CoA + methionol => CoA + methionyl acetate | cytoplasm | 2.3.1.84 | ATF2 or ATF1 or EAT1 | -
aldehyde dehydrogenase (methionol, NADP) | H+ + NADPH + methional => NADP(+) + methionol | cytoplasm | 1.1.1.-, 1.1.1.2 | ADH7 or YPR1 or ADH6 | -
aldehyde dehydrogenase (methionol, NAD) | H+ + NADH + methional => NAD + methionol | mitochondrion | 1.1.1.1 | ADH4 or ADH3 | -
pyruvate decarboxylase (hydroxy-phenyl) | 3-(4-hydroxyphenyl)pyruvate + H+ => CO2 + (4-hydroxyphenyl)acetaldehyde | cytoplasm | 4.1.1.1 | PDC6 or PDC1 or PDC5 | -
aldehyde dehydrogenase (tyrosol, NAD) | H+ + NADH + (4-hydroxyphenyl)acetaldehyde => NAD + tyrosol | cytoplasm | 1.1.1.-, 1.1.1.1, 1.1.1.284 | ADH5 or SFA1 or ADH1 | -
alcohol acetyltransferase (tyrosol) | acetyl-CoA + tyrosol => CoA + tyrosyl acetate | cytoplasm | 2.3.1.84 | ATF2 or ATF1 or EAT1 | -
aldehyde dehydrogenase (tyrosol, NADP) | H+ + NADPH + (4-hydroxyphenyl)acetaldehyde => NADP(+) + tyrosol | cytoplasm | 1.1.1.-, 1.1.1.2 | ADH7 or YPR1 or ADH6 | -
aldehyde dehydrogenase (tyrosol, NAD) | H+ + NADH + (4-hydroxyphenyl)acetaldehyde => NAD + tyrosol | mitochondrion | 1.1.1.1 | ADH4 or ADH3 | -
short-chain-fatty-acid-CoA ligase (propionate) | ATP + CoA + propionate <=> AMP + diphosphate + propionyl-CoA | peroxisome | 6.2.1.3 | FAA1 or FAA2 or FAA3 or FAA4 | -
alcohol acyltransferase (propionyl-CoA) | ethanol + propionyl-CoA <=> CoA + ethyl propionate | mitochondrion | 2.3.1.84 | EHT1 or EEB1 | -
isobutyraldehyde dehydrogenase, c | H2O + isobutyraldehyde + NAD <=> 2 H+ + NADH + isobutyrate | cytoplasm | 1.2.1.3 | ALD4 or ALD6 | -
2-methylbutanal dehydrogenase, c | 2-methylbutanal + H2O + NAD <=> 2 H+ + NADH + 2-methylbutyrate | cytoplasm | 1.2.1.3 | ALD4 or ALD6 | -

Subsystem: Fatty acid ester pathway